Pathway: Polyketide sugar unit biosynthesis - Streptococcus agalactiae CJB111
KEGG pathway sagj00523
Organism: Streptococcus agalactiae CJB111 (Prokaryotes > Bacteria > Bacilli > Streptococcus)
The steps and any description are KEGG's general ones. This genome's genes are matched to them by orthology.
Class: Metabolism > Metabolism of terpenoids and polyketides

dTDP-L-Rha biosynthesis, Glc-1P => dTDP-L-Rha (module M00793, complete in this genome):
1) D-Glucose 1-phosphate => dTDP-glucose. dTTP + D-Glucose 1-phosphate <=> Diphosphate + dTDP-glucose (R02328, EC 2.7.7.24). Catalysed by glucose-1-phosphate thymidylyltransferase: rfbA (ID870_03360).
2) dTDP-glucose => dTDP-4-oxo-6-deoxy-D-glucose. dTDP-glucose <=> dTDP-4-oxo-6-deoxy-D-glucose + H2O (R06513, EC 4.2.1.46). Catalysed by dTDP-glucose 4,6-dehydratase: rfbB (ID870_03370).
3) dTDP-4-oxo-6-deoxy-D-glucose <=> dTDP-4-dehydro-beta-L-rhamnose (R06514, EC 5.1.3.13). Catalysed by dTDP-4-dehydrorhamnose 3,5-epimerase: ID870_03365.
4) dTDP-4-dehydro-beta-L-rhamnose => dTDP-L-rhamnose. dTDP-L-rhamnose + NADP+ <=> dTDP-4-dehydro-beta-L-rhamnose + NADPH + H+ (R02777, EC 1.1.1.133). Catalysed by dTDP-4-dehydrorhamnose reductase: rfbD (ID870_02515).

Modules complete in this genome:
* dTDP-L-Rha biosynthesis, Glc-1P => dTDP-L-Rha (M00793)
